Cardiolipin Biosynthesis CL(10:0/11:0/12:0/21:0) (SMP0175913, PW177605)

Organism: Homo sapiens
Category: Metabolic

Summary:
Cardiolipin (CL) is an important component of the inner mitochondrial membrane where it constitutes about 20% of the total lipid composition. It is essential for the optimal function of numerous enzymes that are involved in mitochondrial energy metabolism (Wikipedia). Cardiolipin biosynthesis occurs mainly in the mitochondria, but there also exists an alternative synthesis route for CDP-diacylglycerol that takes place in the endoplasmic reticulum. This second route may supplement this pathway. All membrane-localized enzymes are coloured dark green in the image. First, dihydroxyacetone phosphate (or glycerone phosphate) from glycolysis is used by the cytosolic enzyme glycerol-3-phosphate dehydrogenase [NAD(+)] to synthesize sn-glycerol 3-phosphate. Second, the mitochondrial outer membrane enzyme glycerol-3-phosphate acyltransferase esterifies an acyl-group to the sn-1 position of sn-glycerol 3-phosphate to form 1-acyl-sn-glycerol 3-phosphate (lysophosphatidic acid or LPA). Third, the enzyme 1-acyl-sn-glycerol-3-phosphate acyltransferase converts LPA into phosphatidic acid (PA or 1,2-diacyl-sn-glycerol 3-phosphate) by esterifying an acyl-group to the sn-2 position of the glycerol backbone. PA is then transferred to the inner mitochondrial membrane to continue cardiolipin synthesis. Fourth, magnesium-dependent phosphatidate cytidylyltransferase catalyzes the conversion of PA into CDP-diacylglycerol. Fifth, CDP-diacylglycerol--glycerol-3-phosphate 3-phosphatidyltransferase synthesizes phosphatidylglycerophosphate (PGP). Sixth, phosphatidylglycerophosphatase and protein-tyrosine phosphatase dephosphorylates PGP to form phosphatidylglycerol (PG). Last, cardiolipin synthase catalyzes the synthesis of cardiolipin by transferring a phosphatidyl group from a second CDP-diacylglycerol to PG. It requires a divalent metal cation cofactor.

Reactions among these elements:
1. Dihydroxyacetone phosphate + NADH => Glycerol 3-phosphate + NAD; catalyst: Glycerol-3-phosphate dehydrogenase [NAD(+)], cytoplasmic (GPD1)
2. Decanoyl-CoA + Glycerol 3-phosphate => Coenzyme A + LysoPA(10:0/0:0); catalyst: Glycerol-3-phosphate acyltransferase (GPAM), glycerol-3-phosphate acyltransferase

Proteins:
Glycerol-3-phosphate dehydrogenase [NAD(+)], cytoplasmic (GPD1, P21695); 1-Acyl-sn-glycerol-3-phosphate acyltransferase epsilon (AGPAT5, Q9NUQ2); Phosphatidate cytidylyltransferase 2 (CDS2, O95674); CDP-diacylglycerol--glycerol-3-phosphate 3-phosphatidyltransferase, mitochondrial (PGS1, Q32NB8); Phosphatidylglycerophosphatase and protein-tyrosine phosphatase 1 (PTPMT1, Q8WUK0); Cardiolipin synthase (CRLS1, Q9UJA2); Glycerol-3-phosphate acyltransferase

Genes in the diagram:
GPAM

Metabolites:
Coenzyme A; Cytidine monophosphate; Cytidine triphosphate; Decanoyl-CoA; Dihydroxyacetone phosphate; Glycerol 3-phosphate; Hydrogen Ion; LysoPA(10:0/0:0); NAD; NADH; PG(16:0/16:0); Phosphate; Pyrophosphate; Undecanoyl-CoA; Water

References:
PMID 16678169, PMID 21173190, PMID 22409430, PMID 18238778, PMID 16460752, PMID 24549054, PMID 7772607, PMID 14702039, PMID 17974005